2-Oxocarboxylic acid metabolism - Alteromonas mediterranea DE
KEGG pathway amc01210
Organism: Alteromonas mediterranea DE (Prokaryotes > Bacteria > other Gammaproteobacteria > Alteromonas)
Projected from a reference pathway through KEGG orthologs, so not all of it need apply to this organism.
Only part of this genome's gene assignments is listed here.
Class: Pathway map

2-Oxocarboxylic acids, also called 2-oxo acids and alpha-keto acids, are the most elementary set of metabolites that includes pyruvate (2-oxopropanoate), 2-oxobutanoate, oxaloacetate (2-oxosuccinate) and 2-oxoglutarate. This diagram illustrates the architecture of chain extension and modification reaction modules for 2-oxocarboxylic acids. The chain extension module RM001 is a tricarboxylic pathway where acetyl-CoA derived carbon is used to extend the chain length by one. The chain modification modules RM002 (including RM032) and RM033, together with a reductive amination step (RC00006 or RC00036), generate basic and branched-chain amino acids, respectively. The modification module RM030 is used in the biosynthesis of glucosinolates, a class of plant secondary metabolites, for conversion to oxime followed by addition of thio-glucose moiety. Furthermore, the chain extension from 2-oxoadipate to 2-oxosuberate is followed by coenzyme B biosynthesis in methonogenic archaea.

## Valine/isoleucine biosynthesis, pyruvate => valine / 2-oxobutanoate => isoleucine (module M00019, complete in this genome)
Step 1: Pyruvate => (S)-2-Acetolactate. (S)-2-Acetolactate + CO2 <=> 2 Pyruvate (R00226, EC 2.2.1.6). Catalysed by acetolactate synthase I/II/III large subunit: MADE_000001023515, MADE_1002790; acetolactate synthase I/III small subunit: ilvH (MADE_1002795).
Step 2: (S)-2-Acetolactate <=> 3-Hydroxy-3-methyl-2-oxobutanoic acid (R05071, EC 1.1.1.86). Catalysed by ketol-acid reductoisomerase: MADE_1020145.
Step 3: 3-Hydroxy-3-methyl-2-oxobutanoic acid => (R)-2,3-Dihydroxy-3-methylbutanoate. (R)-2,3-Dihydroxy-3-methylbutanoate + NADP+ <=> 3-Hydroxy-3-methyl-2-oxobutanoic acid + NADPH + H+ (R04440, EC 1.1.1.86). Catalysed by ketol-acid reductoisomerase: MADE_1020145.
* Alternative to steps 2-3: (S)-2-Acetolactate => (R)-2,3-Dihydroxy-3-methylbutanoate. (R)-2,3-Dihydroxy-3-methylbutanoate + NADP+ <=> (S)-2-Acetolactate + NADPH + H+ (R04439, EC 1.1.1.86). Catalysed by ketol-acid reductoisomerase: MADE_1020145.
Step 4: (R)-2,3-Dihydroxy-3-methylbutanoate => 3-Methyl-2-oxobutanoic acid. (R)-2,3-Dihydroxy-3-methylbutanoate <=> 3-Methyl-2-oxobutanoic acid + H2O (R04441, EC 4.2.1.9). Catalysed by dihydroxy-acid dehydratase: MADE_1020125.
Step 5: 3-Methyl-2-oxobutanoic acid <=> L-Valine. L-Valine + 2-Oxoglutarate <=> 3-Methyl-2-oxobutanoic acid + L-Glutamate (R01214, EC 2.6.1.42). Catalysed by branched-chain amino acid aminotransferase: MADE_1002225.
Step 6: New starting compound: 2-Oxobutanoate => (S)-2-Aceto-2-hydroxybutanoate. Pyruvate + 2-Oxobutanoate <=> (S)-2-Aceto-2-hydroxybutanoate + CO2 (R08648, EC 2.2.1.6). Catalysed by acetolactate synthase I/II/III large subunit: MADE_000001023515, MADE_1002790; acetolactate synthase I/III small subunit: ilvH.
Step 7: (S)-2-Aceto-2-hydroxybutanoate <=> (R)-3-Hydroxy-3-methyl-2-oxopentanoate (R05069, EC 1.1.1.86). Catalysed by ketol-acid reductoisomerase: MADE_1020145.
Step 8: (R)-3-Hydroxy-3-methyl-2-oxopentanoate => (R)-2,3-Dihydroxy-3-methylpentanoate. (R)-2,3-Dihydroxy-3-methylpentanoate + NADP+ <=> (R)-3-Hydroxy-3-methyl-2-oxopentanoate + NADPH + H+ (R05068, EC 1.1.1.86). Catalysed by ketol-acid reductoisomerase: MADE_1020145.
Step 9: (R)-2,3-Dihydroxy-3-methylpentanoate => (S)-3-Methyl-2-oxopentanoic acid. (R)-2,3-Dihydroxy-3-methylpentanoate <=> (S)-3-Methyl-2-oxopentanoic acid + H2O (R05070, EC 4.2.1.9). Catalysed by dihydroxy-acid dehydratase: MADE_1020125.
Step 10: (S)-3-Methyl-2-oxopentanoic acid <=> L-Isoleucine. L-Isoleucine + 2-Oxoglutarate <=> (S)-3-Methyl-2-oxopentanoic acid + L-Glutamate (R02199, EC 2.6.1.42). Catalysed by branched-chain amino acid aminotransferase: MADE_1002225.

## Citrate cycle, first carbon oxidation, oxaloacetate => 2-oxoglutarate (module M00010, complete in this genome)
Step 1: Oxaloacetate + Acetyl-CoA => Citrate. Citrate + CoA <=> Acetyl-CoA + H2O + Oxaloacetate (R00351, EC 2.3.3.1, 2.3.3.5). Catalysed by citrate synthase: gltA (MADE_1009470); 2-methylcitrate synthase: MADE_1015705.
Step 2: Citrate => Isocitrate. Citrate <=> cis-Aconitate + H2O (R01325, EC 4.2.1.3). Catalysed by aconitate hydratase 2 / 2-methylisocitrate dehydratase: MADE_1003930, MADE_1003950; aconitate hydratase A / 2-methylisocitrate dehydratase: MADE_1002240. Then: Isocitrate <=> cis-Aconitate + H2O (R01900, EC 4.2.1.3). Catalysed by aconitate hydratase 2 / 2-methylisocitrate dehydratase: MADE_1003930, MADE_1003950; aconitate hydratase A / 2-methylisocitrate dehydratase: MADE_1002240. Alternatively: Citrate <=> Isocitrate (R01324, EC 4.2.1.3). Catalysed by aconitate hydratase 2 / 2-methylisocitrate dehydratase: MADE_1003930, MADE_1003950; aconitate hydratase A / 2-methylisocitrate dehydratase: MADE_1002240.
Step 3: Isocitrate => 2-Oxoglutarate. Isocitrate + NADP+ <=> Oxalosuccinate + NADPH + H+ (R01899, EC 1.1.1.42). Catalysed by isocitrate dehydrogenase: MADE_000001021715. Then: Oxalosuccinate <=> 2-Oxoglutarate + CO2 (R00268, EC 1.1.1.42). Catalysed by isocitrate dehydrogenase: MADE_000001021715. Alternatively: Isocitrate + NADP+ <=> 2-Oxoglutarate + CO2 + NADPH + H+ (R00267, EC 1.1.1.42). Catalysed by isocitrate dehydrogenase: MADE_000001021715.

## Leucine biosynthesis, 2-oxoisovalerate => 2-oxoisocaproate (module M00432, complete in this genome)
Step 1: 3-Methyl-2-oxobutanoic acid + Acetyl-CoA => alpha-Isopropylmalate. alpha-Isopropylmalate + CoA <=> Acetyl-CoA + 3-Methyl-2-oxobutanoic acid + H2O (R01213, EC 2.3.3.13). Catalysed by 2-isopropylmalate synthase: MADE_1004705.
Step 2: alpha-Isopropylmalate => (2R,3S)-3-Isopropylmalate. alpha-Isopropylmalate <=> 2-Isopropylmaleate + H2O (R03968, EC 4.2.1.33). Catalysed by 3-isopropylmalate/(R)-2-methylmalate dehydratase large subunit: MADE_1004695; 3-isopropylmalate/(R)-2-methylmalate dehydratase small subunit: leuD (MADE_1004690). Then: (2R,3S)-3-Isopropylmalate <=> 2-Isopropylmaleate + H2O (R04001, EC 4.2.1.33). Catalysed by 3-isopropylmalate/(R)-2-methylmalate dehydratase large subunit: MADE_1004695; 3-isopropylmalate/(R)-2-methylmalate dehydratase small subunit: leuD.
Step 3: (2R,3S)-3-Isopropylmalate => 4-Methyl-2-oxopentanoate. (2R,3S)-3-Isopropylmalate + NAD+ <=> (2S)-2-Isopropyl-3-oxosuccinate + NADH + H+ (R04426, EC 1.1.1.85). Catalysed by 3-isopropylmalate dehydrogenase: MADE_1004700. Then: 4-Methyl-2-oxopentanoate + CO2 <=> (2S)-2-Isopropyl-3-oxosuccinate (R01652). Non-enzymatic.

## Ornithine biosynthesis, glutamate => ornithine (module M00028, partly present)
Step 1: L-Glutamate => N-Acetyl-L-glutamate. Acetyl-CoA + L-Glutamate <=> CoA + N-Acetyl-L-glutamate (R00259, EC 2.3.1.1). Catalysed by amino-acid N-acetyltransferase: MADE_1002640.
Step 2: N-Acetyl-L-glutamate => N-Acetyl-L-glutamate 5-phosphate. ATP + N-Acetyl-L-glutamate <=> ADP + N-Acetyl-L-glutamate 5-phosphate (R02649, EC 2.7.2.8). Catalysed by acetylglutamate kinase: MADE_1002660.
Step 3: N-Acetyl-L-glutamate 5-phosphate => N-Acetyl-L-glutamate 5-semialdehyde. N-Acetyl-L-glutamate 5-semialdehyde + Orthophosphate + NADP+ <=> N-Acetyl-L-glutamate 5-phosphate + NADPH + H+ (R03443, EC 1.2.1.38). Catalysed by N-acetyl-gamma-glutamyl-phosphate reductase: MADE_1002665.
Step 4: N-Acetyl-L-glutamate 5-semialdehyde => N-Acetylornithine. N-Acetylornithine + 2-Oxoglutarate <=> N-Acetyl-L-glutamate 5-semialdehyde + L-Glutamate (R02283, EC 2.6.1.11). Catalysed by acetylornithine/N-succinyldiaminopimelate aminotransferase: argD (MADE_1002510).
Step 5: N-Acetylornithine => L-Ornithine. Reaction R00669 or R02282.

## Isoleucine biosynthesis, pyruvate => 2-oxobutanoate (module M00535, partly present)
Step 1: Pyruvate => (R)-2-Methylmalate. Reaction R07399.
Step 2: (R)-2-Methylmalate => 2-Methylmaleate. (R)-2-Methylmalate <=> 2-Methylmaleate + H2O (R03896, EC 4.2.1.35). Catalysed by 3-isopropylmalate/(R)-2-methylmalate dehydratase large subunit: MADE_1004695; 3-isopropylmalate/(R)-2-methylmalate dehydratase small subunit: leuD.
Step 3: 2-Methylmaleate => D-erythro-3-Methylmalate. 2-Methylmaleate + H2O <=> D-erythro-3-Methylmalate (R03898, EC 4.2.1.35). Catalysed by 3-isopropylmalate/(R)-2-methylmalate dehydratase large subunit: MADE_1004695; 3-isopropylmalate/(R)-2-methylmalate dehydratase small subunit: leuD.
Step 4: D-erythro-3-Methylmalate => 2-Oxobutanoate. 2-Oxobutanoate + CO2 + NADH + H+ <=> D-erythro-3-Methylmalate + NAD+ (R00994, EC 1.1.1.85). Catalysed by 3-isopropylmalate dehydrogenase: MADE_1004700.

## Further reactions
* 2-Oxoglutarate <=> L-Glutamate. L-Alanine + 2-Oxoglutarate <=> Pyruvate + L-Glutamate (R00258, EC 2.6.1.2). Catalysed by alanine-synthesizing transaminase: MADE_1013410.
* Links 2-Oxoglutarate + L-Phenylalanine and L-Glutamate + Phenylpyruvate. L-Phenylalanine + 2-Oxoglutarate <=> Phenylpyruvate + L-Glutamate (R00694, EC 2.6.1.1). Catalysed by aspartate aminotransferase: MADE_1013705.
* Links 2-Oxoglutarate + L-Tyrosine and L-Glutamate + 3-(4-Hydroxyphenyl)pyruvate. L-Tyrosine + 2-Oxoglutarate <=> 3-(4-Hydroxyphenyl)pyruvate + L-Glutamate (R00734, EC 2.6.1.1). Catalysed by aspartate aminotransferase: MADE_1013705.
* 2-Oxoglutarate => Succinyl-CoA. 2-Oxoglutarate + CoA + NAD+ <=> Succinyl-CoA + CO2 + NADH + H+ (R08549, EC 1.2.1.105). Catalysed by 2-oxoglutarate dehydrogenase E1 component: MADE_1009495; dihydrolipoyl dehydrogenase: MADE_1014970.
* 2-Oxoadipate => Glutaryl-CoA. 2-Oxoadipate + CoA + NAD+ <=> Glutaryl-CoA + CO2 + NADH + H+ (R01933, EC 1.2.1.-). Catalysed by dihydrolipoyl dehydrogenase: MADE_1014970.
* Pyruvate => Acetyl-CoA. Pyruvate + CoA + NAD+ <=> Acetyl-CoA + CO2 + NADH + H+ (R00209, EC 1.2.1.104). Catalysed by pyruvate dehydrogenase E1 component: aceE (MADE_1014980); dihydrolipoyl dehydrogenase: MADE_1014970.
* 3-Methyl-2-oxobutanoic acid => 2-Methylpropanoyl-CoA. 3-Methyl-2-oxobutanoic acid + CoA + NAD+ <=> 2-Methylpropanoyl-CoA + CO2 + NADH + H+ (R01210, EC 1.2.1.25). Catalysed by 2-oxoisovalerate dehydrogenase E1 component subunit alpha: MADE_1009900; 2-oxoisovalerate dehydrogenase E1 component subunit beta: MADE_1009905; dihydrolipoyl dehydrogenase: MADE_1014970; 2-oxoisovalerate dehydrogenase E2 component (dihydrolipoyl transacylase): MADE_1009910.
* 2-Oxobutanoate <=> (S)-2-Aminobutanoate. (S)-2-Aminobutanoate + 2-Oxoglutarate <=> 2-Oxobutanoate + L-Glutamate (R10991, EC 2.6.1.42). Catalysed by branched-chain amino acid aminotransferase: MADE_1002225.
* (S)-3-Methyl-2-oxopentanoic acid => (S)-2-Methylbutanoyl-CoA. (S)-3-Methyl-2-oxopentanoic acid + CoA + NAD+ <=> (S)-2-Methylbutanoyl-CoA + CO2 + NADH + H+ (R03171, EC 1.2.1.25). Catalysed by 2-oxoisovalerate dehydrogenase E1 component subunit alpha: MADE_1009900; 2-oxoisovalerate dehydrogenase E1 component subunit beta: MADE_1009905; dihydrolipoyl dehydrogenase: MADE_1014970; 2-oxoisovalerate dehydrogenase E2 component (dihydrolipoyl transacylase): MADE_1009910.
* Oxaloacetate <=> L-Aspartate. L-Aspartate + 2-Oxoglutarate <=> Oxaloacetate + L-Glutamate (R00355, EC 2.6.1.1). Catalysed by aspartate aminotransferase: MADE_1013705.
* alpha-Isopropylmalate => (2R,3S)-3-Isopropylmalate. (2R,3S)-3-Isopropylmalate <=> alpha-Isopropylmalate (R10170, EC 4.2.1.33). Catalysed by 3-isopropylmalate/(R)-2-methylmalate dehydratase large subunit: MADE_1004695; 3-isopropylmalate/(R)-2-methylmalate dehydratase small subunit: leuD.
* (2R,3S)-3-Isopropylmalate => 4-Methyl-2-oxopentanoate. (2R,3S)-3-Isopropylmalate + NAD+ <=> 4-Methyl-2-oxopentanoate + CO2 + NADH + H+ (R10052, EC 1.1.1.85). Catalysed by 3-isopropylmalate dehydrogenase: MADE_1004700.
* 4-Methyl-2-oxopentanoate <=> L-Leucine. L-Leucine + 2-Oxoglutarate <=> 4-Methyl-2-oxopentanoate + L-Glutamate (R01090, EC 2.6.1.42). Catalysed by branched-chain amino acid aminotransferase: MADE_1002225.
* 4-Methyl-2-oxopentanoate => 3-Methylbutanoyl-CoA. 4-Methyl-2-oxopentanoate + CoA + NAD+ <=> 3-Methylbutanoyl-CoA + CO2 + NADH + H+ (R01651, EC 1.2.1.25). Catalysed by 2-oxoisovalerate dehydrogenase E1 component subunit alpha: MADE_1009900; 2-oxoisovalerate dehydrogenase E1 component subunit beta: MADE_1009905; dihydrolipoyl dehydrogenase: MADE_1014970; 2-oxoisovalerate dehydrogenase E2 component (dihydrolipoyl transacylase): MADE_1009910.
* L-Alanine <=> Pyruvate. L-Alanine + Glyoxylate <=> Pyruvate + Glycine (R00369, EC 2.6.1.44). Catalysed by alanine-glyoxylate transaminase / serine-glyoxylate transaminase / serine-pyruvate transaminase: MADE_1010110.
* 2-(2'-Methylthio)ethylmalic acid <=> 3-(2'-Methylthio)ethylmalic acid (R08620, EC 4.2.1.170). Catalysed by 3-isopropylmalate/(R)-2-methylmalate dehydratase large subunit: MADE_1004695.
* Links 2-Oxo-5-methylthiopentanoic acid and Homomethionine. 2-Oxo-5-methylthiopentanoic acid + L-Amino acid <=> Homomethionine + 2-Oxo acid (R08622, EC 2.6.1.-). Catalysed by branched-chain amino acid aminotransferase: MADE_1002225.
* 2-(3'-Methylthio)propylmalic acid <=> 3-(3'-Methylthio)propylmalic acid (R08624, EC 4.2.1.170). Catalysed by 3-isopropylmalate/(R)-2-methylmalate dehydratase large subunit: MADE_1004695.
* Links 2-Oxo-6-methylthiohexanoic acid and Dihomomethionine. 2-Oxo-6-methylthiohexanoic acid + L-Amino acid <=> Dihomomethionine + 2-Oxo acid (R08626, EC 2.6.1.-). Catalysed by branched-chain amino acid aminotransferase: MADE_1002225.
* 2-(4'-Methylthio)butylmalic acid <=> 3-(4'-Methylthio)butylmalic acid (R08628, EC 4.2.1.170). Catalysed by 3-isopropylmalate/(R)-2-methylmalate dehydratase large subunit: MADE_1004695.
* 2-(5'-Methylthio)pentylmalic acid <=> 3-(5'-Methylthio)pentylmalic acid (R08634, EC 4.2.1.170). Catalysed by 3-isopropylmalate/(R)-2-methylmalate dehydratase large subunit: MADE_1004695.
* 2-(6'-Methylthio)hexylmalic acid <=> 3-(6'-Methylthio)hexylmalic acid (R08641, EC 4.2.1.170). Catalysed by 3-isopropylmalate/(R)-2-methylmalate dehydratase large subunit: MADE_1004695.
* 2-(7'-Methylthio)heptylmalic acid <=> 3-(7'-Methylthio)heptylmalic acid (R08645, EC 4.2.1.170). Catalysed by 3-isopropylmalate/(R)-2-methylmalate dehydratase large subunit: MADE_1004695.

## Modules complete in this genome
* Valine/isoleucine biosynthesis, pyruvate => valine / 2-oxobutanoate => isoleucine (M00019)
* Citrate cycle, first carbon oxidation, oxaloacetate => 2-oxoglutarate (M00010)
* Citrate cycle, second carbon oxidation, 2-oxoglutarate => oxaloacetate (M00011)
* Leucine biosynthesis, 2-oxoisovalerate => 2-oxoisocaproate (M00432)

## Related pathways
* Citrate cycle (TCA cycle); Arginine biosynthesis; Alanine, aspartate and glutamate metabolism; Glycine, serine and threonine metabolism; Cysteine and methionine metabolism; Valine, leucine and isoleucine biosynthesis; Lysine biosynthesis; Lysine degradation; Pyruvate metabolism; Propanoate metabolism; Methane metabolism
